dTDP-L-rhamnose biosynthesis in an organism or community that the file does not name
Subsystem of bin_041 (David-Lee86/min-com-choc), a genome-scale metabolic model of an organism or community that the file does not name. It holds 5 reactions and 9 genes.

1. alpha-D-Glucose 1-phosphate 1,6-phosphomutase
   α-D-glucopyranose 1-phosphate ⇌ D-glucopyranose 6-phosphate  (cytosol)
   Genes: bin_041_contig82_2195_2380_+

2. dTTP:alpha-D-glucose-1-phosphate thymidylyltransferase
   dTTP + α-D-glucopyranose 1-phosphate + H+ → dTDP-α-D-glucose + diphosphate  (cytosol)
   Genes: (bin_041_contig1253_3286_4152_-) or (bin_041_contig685_1058_1978_+)

3. dTDPglucose 4,6-hydro-lyase
   dTDP-α-D-glucose → H2O + dTDP-4-dehydro-6-deoxy-α-D-glucopyranose  (cytosol)
   Genes: (bin_041_contig607_417_1292_+) or (bin_041_contig1253_4532_4678_-) or (bin_041_contig59_2466_2819_-) or (bin_041_contig1253_4149_4505_-)

4. dTDP-4-dehydro-6-deoxy-D-glucose 3,5-epimerase
   dTDP-4-dehydro-6-deoxy-α-D-glucopyranose → dTDP-4-dehydro-β-L-rhamnose  (cytosol)
   Genes: bin_041_contig485_1846_2301_-

5. dTDP-6-deoxy-L-mannose:NADP+ 4-oxidoreductase
   dTDP-4-dehydro-β-L-rhamnose + NADPH + H+ → dTDP-β-L-rhamnose + NADP+  (cytosol)
   Genes: bin_041_contig504_5338_5556_-

Genes: bin_041_contig82_2195_2380_+, bin_041_contig485_1846_2301_-, bin_041_contig607_417_1292_+, bin_041_contig1253_4532_4678_-, bin_041_contig59_2466_2819_-, bin_041_contig1253_4149_4505_-, bin_041_contig1253_3286_4152_-, bin_041_contig685_1058_1978_+, bin_041_contig504_5338_5556_-